Pathway: Metabolic pathways - Mesorhizobium sp. AR10 (part 5 of 6)
KEGG pathway mesu01100
Organism: Mesorhizobium sp. AR10 (Prokaryotes > Bacteria > Alphaproteobacteria > Mesorhizobium)
Genes are placed on KEGG's reference pathway by orthology. The organism may not use every step.
Only part of this genome's gene assignments is listed here.

[Further reactions]
L-erythro-4-Hydroxyglutamate <=> L-4-Hydroxyglutamate semialdehyde. L-erythro-4-Hydroxyglutamate + NADH + H+ <=> L-4-Hydroxyglutamate semialdehyde + NAD+ + H2O (R05051, EC 1.2.1.88). Catalysed by RHH-type transcriptional regulator, proline utilization regulon repressor / proline dehydrogenase / delta 1-pyrroline-5-carboxylate dehydrogenase: putA.
Glyoxylate <=> Glycolate. Glycolate + Acceptor <=> Glyoxylate + Reduced acceptor (R00476, EC 1.1.99.14). Catalysed by glycolate dehydrogenase iron-sulfur subunit: glcF.
L-Serine + Glyoxylate <=> Glycine + Hydroxypyruvate. L-Serine + Pyruvate <=> Hydroxypyruvate + L-Alanine (R00585, EC 2.6.1.51). Catalysed by alanine-glyoxylate transaminase / serine-glyoxylate transaminase / serine-pyruvate transaminase: LHFGNBLO_003311.
Pyridoxine <=> Pyridoxine phosphate. ATP + Pyridoxine <=> ADP + Pyridoxine phosphate (R01909, EC 2.7.1.35). Catalysed by pyridoxine kinase: pdxY (LHFGNBLO_001270).
Hydroxypyruvate <=> 2-Hydroxy-3-oxopropanoate (R01394, EC 5.3.1.22). Catalysed by hydroxypyruvate isomerase: LHFGNBLO_002499, LHFGNBLO_002715, hyi (LHFGNBLO_003811).
L-Threonine <=> L-2-Amino-3-oxobutanoic acid. L-Threonine + NAD+ <=> L-2-Amino-3-oxobutanoic acid + NADH + H+ (R01465, EC 1.1.1.103). Catalysed by threonine 3-dehydrogenase: tdh (LHFGNBLO_004525).
Acetate <=> Acetyl-CoA. ATP + Acetate + CoA <=> ADP + Acetyl-CoA + Orthophosphate (R00229, EC 6.2.1.13). Catalysed by acetate---CoA ligase (ADP-forming): LHFGNBLO_006620.
Acetate <=> Acetyl adenylate. ATP + Acetate <=> Diphosphate + Acetyl adenylate (R00316, EC 6.2.1.1). Catalysed by acetyl-CoA synthetase: acs.
Acetyl adenylate <=> Acetyl-CoA. Acetyl adenylate + CoA <=> AMP + Acetyl-CoA (R00236, EC 6.2.1.1). Catalysed by acetyl-CoA synthetase: acs.
Acetaldehyde <=> Acetate. Acetaldehyde + NAD+ + H2O <=> Acetate + NADH + H+ (R00710, EC 1.2.1.3). Catalysed by aldehyde dehydrogenase (NAD+): LHFGNBLO_000650.
Acetaldehyde <=> Acetate. Acetaldehyde + NADP+ + H2O <=> Acetate + NADPH + H+ (R00711, EC 1.2.1.-). Catalysed by aldehyde dehydrogenase: LHFGNBLO_003870, LHFGNBLO_005688.
Methylphosphonate <=> alpha-D-Ribose 1-methylphosphonate 5-triphosphate. ATP + Methylphosphonate <=> alpha-D-Ribose 1-methylphosphonate 5-triphosphate + Adenine (R10185, EC 2.7.8.37). Catalysed by alpha-D-ribose 1-methylphosphonate 5-triphosphate synthase subunit PhnL: phnL (LHFGNBLO_001892); alpha-D-ribose 1-methylphosphonate 5-triphosphate synthase subunit PhnH: phnH (LHFGNBLO_001897); alpha-D-ribose 1-methylphosphonate 5-triphosphate synthase subunit PhnG: phnG (LHFGNBLO_001898).
alpha-D-Ribose 1,2-cyclic phosphate 5-phosphate <=> D-Ribose 1,5-bisphosphate. alpha-D-Ribose 1,2-cyclic phosphate 5-phosphate + H2O <=> D-Ribose 1,5-bisphosphate (R10205, EC 3.1.4.55). Catalysed by phosphoribosyl 1,2-cyclic phosphate phosphodiesterase: LHFGNBLO_003941.
D-Ribose 1,5-bisphosphate <=> 5-Phospho-alpha-D-ribose 1-diphosphate. D-Ribose 1,5-bisphosphate + ATP <=> 5-Phospho-alpha-D-ribose 1-diphosphate + ADP (R06836, EC 2.7.4.23). Catalysed by ribose 1,5-bisphosphokinase: phnN (LHFGNBLO_000765).
(S)-Lactate <=> Lactoyl-CoA. Lactoyl-CoA + Propanoate <=> (S)-Lactate + Propanoyl-CoA (R01449, EC 2.8.3.1). Catalysed by propionate CoA-transferase: LHFGNBLO_002135.
Acetyl phosphate <=> Acetate. Acetyl phosphate + H2O <=> Acetate + Orthophosphate (R00317, EC 3.6.1.7). Catalysed by acylphosphatase: LHFGNBLO_005233.
Pyruvate <=> Acetyl-CoA. Pyruvate + CoA + NAD+ <=> Acetyl-CoA + CO2 + NADH + H+ (R00209, EC 1.2.1.104). Catalysed by pyruvate dehydrogenase E1 component subunit alpha: pdhA (LHFGNBLO_003910); pyruvate dehydrogenase E1 component subunit beta: LHFGNBLO_003911; dihydrolipoyl dehydrogenase: lpdA.
Pyruvate <=> L-Cysteine. L-Cysteine + H2O <=> Hydrogen sulfide + Pyruvate + Ammonia (R00782, EC 4.4.1.1). Catalysed by cystathionine gamma-lyase: LHFGNBLO_001014, LHFGNBLO_003125.
L-Cystine <=> Thiocysteine. L-Cystine + H2O <=> Pyruvate + Ammonia + Thiocysteine (R02408, EC 4.4.1.1). Catalysed by cystathionine gamma-lyase: LHFGNBLO_001014, LHFGNBLO_003125.
L-Cysteate <=> 3-Sulfopyruvate. L-Cysteate + 2-Oxoglutarate <=> 3-Sulfopyruvate + L-Glutamate (R02433, EC 2.6.1.1). Catalysed by aspartate aminotransferase: LHFGNBLO_006297; aspartate aminotransferase: LHFGNBLO_003930.
Pyruvate <=> Mercaptopyruvate. Mercaptopyruvate + Thioredoxin <=> Hydrogen sulfide + Pyruvate + Thioredoxin disulfide (R03105, EC 2.8.1.2). Catalysed by thiosulfate/3-mercaptopyruvate sulfurtransferase: sseA (LHFGNBLO_003890).
3-Sulfinylpyruvate <=> 3-Sulfino-L-alanine. 3-Sulfino-L-alanine + 2-Oxoglutarate <=> 3-Sulfinylpyruvate + L-Glutamate (R02619, EC 2.6.1.1). Catalysed by aspartate aminotransferase: LHFGNBLO_006297; aspartate aminotransferase: LHFGNBLO_003930.
Mercaptopyruvate <=> L-Cysteine. L-Cysteine + 2-Oxoglutarate <=> Mercaptopyruvate + Glutamate (R00896, EC 2.6.1.1). Catalysed by aspartate aminotransferase: LHFGNBLO_006297; aspartate aminotransferase: LHFGNBLO_003930.
Phosphoenolpyruvate <=> Pyruvate. Nucleoside triphosphate + Pyruvate <=> NDP + Phosphoenolpyruvate (R02320, EC 2.7.1.40). Catalysed by pyruvate kinase: pyk.
2-Oxoglutarate <=> Succinyl-CoA. 2-Oxoglutarate + CoA + NAD+ <=> Succinyl-CoA + CO2 + NADH + H+ (R08549, EC 1.2.1.105). Catalysed by dihydrolipoyl dehydrogenase: lpdA; 2-oxoglutarate dehydrogenase E2 component (dihydrolipoamide succinyltransferase): odhB.
D-Glutamate <=> D-Glutamine. D-Glutamine + H2O <=> D-Glutamate + Ammonia (R01579, EC 3.5.1.2). Catalysed by phosphoribosylformylglycinamidine synthase subunit PurQ / glutaminase: purQ.
2-Hydroxy-6-oxoocta-2,4,7-trienoate <=> 3-Vinylcatechol. 3-Vinylcatechol + Oxygen <=> 2-Hydroxy-6-oxoocta-2,4,7-trienoate (R05404, EC 1.13.11.2). Catalysed by catechol 2,3-dioxygenase: LHFGNBLO_004222.
2-Methylpropanoyl-CoA <=> 2-Methylprop-2-enoyl-CoA. 2-Methylpropanoyl-CoA + Acceptor <=> 2-Methylprop-2-enoyl-CoA + Reduced acceptor (R02661, EC 1.3.8.7). Catalysed by acyl-CoA dehydrogenase: LHFGNBLO_000628.
2-Methylprop-2-enoyl-CoA <=> (S)-3-Hydroxyisobutyryl-CoA. 2-Methylprop-2-enoyl-CoA + H2O <=> (S)-3-Hydroxyisobutyryl-CoA (R04224, EC 4.2.1.17). Catalysed by enoyl-CoA hydratase: LHFGNBLO_000270; 3-hydroxyacyl-CoA dehydrogenase / enoyl-CoA hydratase / 3-hydroxybutyryl-CoA epimerase: LHFGNBLO_000235.
(S)-3-Hydroxyisobutyrate <=> (S)-Methylmalonate semialdehyde. (S)-3-Hydroxyisobutyrate + NAD+ <=> (S)-Methylmalonate semialdehyde + NADH + H+ (R05066, EC 1.1.1.31). Catalysed by 3-hydroxyisobutyrate dehydrogenase: mmsB (LHFGNBLO_003393).
(S)-Methylmalonate semialdehyde <=> Methylmalonate. (S)-Methylmalonate semialdehyde + NAD+ + H2O <=> Methylmalonate + NADH + H+ (R03869, EC 1.2.1.3). Catalysed by aldehyde dehydrogenase (NAD+): LHFGNBLO_000650.
(S)-Methylmalonate semialdehyde <=> L-3-Aminoisobutanoate. L-Alanine + (S)-Methylmalonate semialdehyde <=> Pyruvate + L-3-Aminoisobutanoate (R04187, EC 2.6.1.18). Catalysed by beta-alanine--pyruvate transaminase: LHFGNBLO_003078.
2-Phenylacetamide <=> Phenylacetic acid. 2-Phenylacetamide + H2O <=> Phenylacetic acid + Ammonia (R02540, EC 3.5.1.4). Catalysed by amidase: LHFGNBLO_000865.
L-Phenylalanine <=> 2-Phenylacetamide. L-Phenylalanine + Oxygen <=> 2-Phenylacetamide + CO2 (R00698, EC 1.11.1.21). Catalysed by catalase-peroxidase: katG (LHFGNBLO_005763).
L-Phenylalanine <=> Phenethylamine. L-Phenylalanine <=> Phenethylamine + CO2 (R00699, EC 4.1.1.28). Catalysed by aromatic-L-amino-acid/L-tryptophan decarboxylase: LHFGNBLO_002454, LHFGNBLO_004110.
L-Phenylalanine <=> L-Tyrosine. Tetrahydrobiopterin + L-Phenylalanine + Oxygen <=> Dihydrobiopterin + L-Tyrosine + H2O (R01795, EC 1.14.16.1). Catalysed by phenylalanine-4-hydroxylase: phhA (LHFGNBLO_000870).
4-Coumaryl alcohol <=> p-Hydroxyphenyl lignin (R04007, EC 1.11.1.21). Catalysed by catalase-peroxidase: katG.
Coniferyl alcohol <=> Guaiacyl lignin (R02596, EC 1.11.1.21). Catalysed by catalase-peroxidase: katG.
Sinapyl alcohol <=> Syringyl lignin (R03919, EC 1.11.1.21). Catalysed by catalase-peroxidase: katG.
Itaconate <=> Itaconyl-CoA. ATP + Itaconate + CoA <=> ADP + Orthophosphate + Itaconyl-CoA (R02404, EC 6.2.1.5). Catalysed by succinyl-CoA synthetase alpha subunit: sucD; succinyl-CoA synthetase beta subunit: sucC.
2-Deoxy-5-keto-D-gluconic acid 6-phosphate <=> 2-Deoxy-5-keto-D-gluconic acid. 2-Deoxy-5-keto-D-gluconic acid + ATP <=> 2-Deoxy-5-keto-D-gluconic acid 6-phosphate + ADP (R05661, EC 2.7.1.92). Catalysed by 5-dehydro-2-deoxygluconokinase: iolC (LHFGNBLO_000772).
GTP <=> GMP. GTP + H2O <=> GMP + Diphosphate (R00426, EC 3.6.1.9). Catalysed by nucleoside triphosphate diphosphatase: mazG.
GDP <=> GTP. GTP + Pyruvate <=> GDP + Phosphoenolpyruvate (R00430, EC 2.7.1.40). Catalysed by pyruvate kinase: pyk.
GTP <=> 3',5'-Cyclic GMP. GTP <=> 3',5'-Cyclic GMP + Diphosphate (R00434, EC 4.6.1.1). Catalysed by adenylate cyclase: LHFGNBLO_003984.
Guanine <=> GMP. GMP + Diphosphate <=> Guanine + 5-Phospho-alpha-D-ribose 1-diphosphate (R01229, EC 2.4.2.22, 2.4.2.8). Catalysed by hypoxanthine phosphoribosyltransferase: hpt (LHFGNBLO_001742); xanthine phosphoribosyltransferase: gpt (LHFGNBLO_003704).
Xanthine <=> Xanthosine 5'-phosphate. Xanthosine 5'-phosphate + Diphosphate <=> Xanthine + 5-Phospho-alpha-D-ribose 1-diphosphate (R02142, EC 2.4.2.22, 2.4.2.8). Catalysed by hypoxanthine phosphoribosyltransferase: hpt; xanthine phosphoribosyltransferase: gpt.
Xanthosine 5'-phosphate <=> Xanthosine. Xanthosine 5'-phosphate + H2O <=> Xanthosine + Orthophosphate (R02719, EC 3.1.3.5). Catalysed by 5'/3'-nucleotidase: surE.
dGTP <=> dGMP. dGTP + H2O <=> dGMP + Diphosphate (R01855, EC 3.6.1.-). Catalysed by XTP/dITP diphosphohydrolase: rdgB (LHFGNBLO_000990).
Deoxyguanosine <=> dGMP. dGMP + H2O <=> Deoxyguanosine + Orthophosphate (R01968, EC 3.1.3.5). Catalysed by 5'/3'-nucleotidase: surE.
Tetrahydrofolate <=> 10-Formyltetrahydrofolate. L-Methionyl-tRNA + 10-Formyltetrahydrofolate <=> Tetrahydrofolate + N-Formylmethionyl-tRNA (R03940, EC 2.1.2.9). Catalysed by methionyl-tRNA formyltransferase: fmt (LHFGNBLO_000887).
Tetrahydrofolate <=> 5,10-Methenyltetrahydrofolate. 5'-Phosphoribosylglycinamide + 5,10-Methenyltetrahydrofolate + H2O <=> 5'-Phosphoribosyl-N-formylglycinamide + Tetrahydrofolate (R04326, EC 2.1.2.2). Catalysed by phosphoribosylglycinamide formyltransferase 1: purN.
Thiosulfate <=> Sulfite. Thiosulfate + Cyanide ion <=> Sulfite + Thiocyanate (R01931, EC 2.8.1.1). Catalysed by thiosulfate/3-mercaptopyruvate sulfurtransferase: sseA.
Adenosine <=> Adenine. Adenosine + Orthophosphate <=> Adenine + alpha-D-Ribose 1-phosphate (R01561, EC 2.4.2.1). Catalysed by purine-nucleoside/S-methyl-5'-thioadenosine phosphorylase / adenosine deaminase: pgeF.
ATP <=> AMP. ATP + H2O <=> AMP + Diphosphate (R00087, EC 3.6.1.9). Catalysed by nucleoside triphosphate diphosphatase: mazG.
ATP <=> 3',5'-Cyclic AMP. ATP <=> 3',5'-Cyclic AMP + Diphosphate (R00089, EC 4.6.1.1). Catalysed by adenylate cyclase: LHFGNBLO_003984.
dATP <=> dADP. dATP + Pyruvate <=> dADP + Phosphoenolpyruvate (R01138, EC 2.7.1.40). Catalysed by pyruvate kinase: pyk.
dAMP <=> Deoxyadenosine. dAMP + H2O <=> Deoxyadenosine + Orthophosphate (R02088, EC 3.1.3.5). Catalysed by 5'/3'-nucleotidase: surE.
Methanesulfonic acid <=> Sulfite. Methanesulfonic acid + Reduced FMN + Oxygen <=> FMN + Sulfite + H2O + Formaldehyde (R10206, EC 1.14.14.34, 1.14.14.5). Catalysed by FMN reductase: msuE (LHFGNBLO_002951), msuE (LHFGNBLO_002982).
Cob(II)yrinate a,c diamide <=> Cob(I)yrinate a,c diamide. 2 Cob(II)yrinate a,c diamide + Reduced FMN <=> 2 Cob(I)yrinate a,c diamide + FMN + 2 H+ (R05218, EC 1.16.8.-). Catalysed by cob(II)yrinic acid a,c-diamide reductase: LHFGNBLO_001672.
Cob(I)yrinate a,c diamide <=> Adenosyl cobyrinate a,c diamide. Cob(I)yrinate a,c diamide + ATP <=> Adenosyl cobyrinate a,c diamide + Triphosphate (R05220, EC 2.5.1.17). Catalysed by cob(I)alamin adenosyltransferase: cobO.
Hypoxanthine <=> Adenine. Adenine + H2O <=> Hypoxanthine + Ammonia (R01244, EC 3.5.4.2). Catalysed by adenine deaminase: ade (LHFGNBLO_003720).
IMP <=> Hypoxanthine. IMP + Diphosphate <=> Hypoxanthine + 5-Phospho-alpha-D-ribose 1-diphosphate (R01132, EC 2.4.2.8). Catalysed by hypoxanthine phosphoribosyltransferase: hpt.
Dimethylallyl diphosphate <=> tRNA containing 6-isopentenyladenosine. Dimethylallyl diphosphate + tRNA adenine <=> Diphosphate + tRNA containing 6-isopentenyladenosine (R01122, EC 2.5.1.75). Catalysed by tRNA dimethylallyltransferase: miaA (LHFGNBLO_003212).
3-Methyl-2-oxobutanoic acid <=> [Dihydrolipoyllysine-residue (2-methylpropanoyl)transferase] S-(2-methylpropanoyl)dihydrolipoyllysine. 3-Methyl-2-oxobutanoic acid + Enzyme N6-(lipoyl)lysine <=> [Dihydrolipoyllysine-residue (2-methylpropanoyl)transferase] S-(2-methylpropanoyl)dihydrolipoyllysine + CO2 (R01701, EC 1.2.4.4). Catalysed by 2-oxoisovalerate dehydrogenase E1 component subunit beta: LHFGNBLO_001048.
2-Oxobutanoate <=> 2-(alpha-Hydroxypropyl)thiamine diphosphate. 2-Oxobutanoate + Thiamin diphosphate <=> 2-(alpha-Hydroxypropyl)thiamine diphosphate + CO2 (R10996, EC 1.2.4.4). Catalysed by 2-oxoisovalerate dehydrogenase E1 component subunit beta: LHFGNBLO_001048.
2-(alpha-Hydroxypropyl)thiamine diphosphate <=> Enzyme N6-(S-propyldihydrolipoyl)lysine. 2-(alpha-Hydroxypropyl)thiamine diphosphate + Enzyme N6-(lipoyl)lysine <=> Enzyme N6-(S-propyldihydrolipoyl)lysine + Thiamin diphosphate (R10997, EC 1.2.4.4). Catalysed by 2-oxoisovalerate dehydrogenase E1 component subunit beta: LHFGNBLO_001048.
(S)-3-Methyl-2-oxopentanoic acid <=> [Dihydrolipoyllysine-residue (2-methylpropanoyl)transferase] S-(2-methylbutanoyl)dihydrolipoyllysine. (S)-3-Methyl-2-oxopentanoic acid + Enzyme N6-(lipoyl)lysine <=> [Dihydrolipoyllysine-residue (2-methylpropanoyl)transferase] S-(2-methylbutanoyl)dihydrolipoyllysine + CO2 (R04225, EC 1.2.4.4). Catalysed by 2-oxoisovalerate dehydrogenase E1 component subunit beta: LHFGNBLO_001048.
alpha-D-Glucose <=> D-Fructose (R00878, EC 5.3.1.5). Catalysed by xylose isomerase: xylA (LHFGNBLO_000622).
D-Fructose 1-phosphate <=> Glycerone phosphate. D-Fructose 1-phosphate <=> Glycerone phosphate + D-Glyceraldehyde (R02568, EC 4.1.2.13). Catalysed by fructose-bisphosphate aldolase, class I: LHFGNBLO_001568; fructose-bisphosphate aldolase, class II: fba.
D-Mannose <=> D-Mannose 6-phosphate. Protein N(pi)-phospho-L-histidine + D-Mannose <=> Protein histidine + D-Mannose 6-phosphate (R02630, EC 2.7.1.191). Catalysed by mannose PTS system EIIA component: LHFGNBLO_000806.
beta-D-Glucose <=> beta-D-Glucose 6-phosphate. ATP + beta-D-Glucose <=> ADP + beta-D-Glucose 6-phosphate (R01600, EC 2.7.1.2). Catalysed by glucokinase: LHFGNBLO_005667.
CTP <=> CMP. CTP + H2O <=> CMP + Diphosphate (R00515, EC 3.6.1.9). Catalysed by nucleoside triphosphate diphosphatase: mazG.
CMP <=> Cytidine. CMP + H2O <=> Cytidine + Orthophosphate (R00511, EC 3.1.3.5). Catalysed by 5'/3'-nucleotidase: surE.
Cytidine <=> Uridine. Cytidine + H2O <=> Uridine + Ammonia (R01878, EC 3.5.4.5). Catalysed by cytidine deaminase: cdd (LHFGNBLO_002074).
Uracil <=> Pseudouridine 5'-phosphate. Uracil + D-Ribose 5-phosphate <=> Pseudouridine 5'-phosphate + H2O (R01055, EC 4.2.1.70). Catalysed by pseudouridylate synthase: LHFGNBLO_004253.
CDP <=> CMP. ATP + CMP <=> ADP + CDP (R00512, EC 2.7.4.25). Catalysed by CMP/dCMP kinase: cmk (LHFGNBLO_000525).
dUDP <=> dUMP. ATP + dUMP <=> ADP + dUDP (R02098, EC 2.7.4.9). Catalysed by dTMP kinase: tmk.
L-Lysine <=> (3S)-3,6-Diaminohexanoate (R00461, EC 5.4.3.2). Catalysed by lysine 2,3-aminomutase: LHFGNBLO_004954.
L-Serine <=> L-Cysteine. L-Serine + Hydrogen sulfide <=> L-Cysteine + H2O (R00891, EC 4.2.1.22). Catalysed by cystathionine beta-synthase: LHFGNBLO_001015.
L-Serine <=> 5,10-Methylenetetrahydromethanopterin. L-Serine + 5,6,7,8-Tetrahydromethanopterin <=> 5,10-Methylenetetrahydromethanopterin + Glycine + H2O (R09099, EC 2.1.2.1). Catalysed by glycine hydroxymethyltransferase: LHFGNBLO_004667.
N-Acetyl-D-glucosamine <=> N-Acetyl-alpha-D-glucosamine 1-phosphate. N-Acetyl-D-glucosamine + ATP <=> N-Acetyl-alpha-D-glucosamine 1-phosphate + ADP (R08968, EC 2.7.1.162, 2.7.1.-). Catalysed by N-acetylmuramate 1-kinase: tsaE.
Chitobiose <=> N-Acetyl-D-glucosamine. Chitobiose + H2O <=> 2 N-Acetyl-D-glucosamine (R00022, EC 3.2.1.52). Catalysed by beta-N-acetylhexosaminidase: nagZ (LHFGNBLO_003504).
Uroporphyrinogen I <=> Coproporphyrinogen I. Uroporphyrinogen I <=> Coproporphyrinogen I + 4 CO2 (R04972, EC 4.1.1.37). Catalysed by uroporphyrinogen decarboxylase: hemE.
Hydroxyproline <=> L-1-Pyrroline-3-hydroxy-5-carboxylate. Hydroxyproline + NAD+ <=> L-1-Pyrroline-3-hydroxy-5-carboxylate + NADH + H+ (R03291, EC 1.5.1.2). Catalysed by pyrroline-5-carboxylate reductase: proC.
Hydroxyproline <=> L-1-Pyrroline-3-hydroxy-5-carboxylate. Hydroxyproline + NADP+ <=> L-1-Pyrroline-3-hydroxy-5-carboxylate + NADPH + H+ (R03293, EC 1.5.1.2). Catalysed by pyrroline-5-carboxylate reductase: proC.
alpha-D-Ribose 1-phosphate <=> D-Ribose 5-phosphate (R01057, EC 5.4.2.2). Catalysed by phosphomannomutase / phosphoglucomutase: LHFGNBLO_005321.
UMP <=> UTP. UTP + H2O <=> UMP + Diphosphate (R00662, EC 3.6.1.9). Catalysed by nucleoside triphosphate diphosphatase: mazG.
UMP <=> Uridine. UMP + H2O <=> Uridine + Orthophosphate (R00963, EC 3.1.3.5). Catalysed by 5'/3'-nucleotidase: surE.
UMP <=> Uracil. UMP + Diphosphate <=> Uracil + 5-Phospho-alpha-D-ribose 1-diphosphate (R00966, EC 2.4.2.9). Catalysed by uracil phosphoribosyltransferase: upp (LHFGNBLO_002078).
Thiamin diphosphate <=> Thiamin monophosphate. Thiamin diphosphate + H2O <=> Thiamin monophosphate + Orthophosphate (R00615, EC 3.6.1.-). Catalysed by ribosome biogenesis GTPase / thiamine phosphate phosphatase: rsgA.
Inositol 1-phosphate <=> myo-Inositol. Inositol 1-phosphate + H2O <=> myo-Inositol + Orthophosphate (R01185, EC 3.1.3.25). Catalysed by myo-inositol-1(or 4)-monophosphatase: LHFGNBLO_001449.
2,4,6/3,5-Pentahydroxycyclohexanone <=> 3D-3,5/4-Trihydroxycyclohexane-1,2-dione. 2,4,6/3,5-Pentahydroxycyclohexanone <=> 3D-3,5/4-Trihydroxycyclohexane-1,2-dione + H2O (R02782, EC 4.2.1.44). Catalysed by inosose dehydratase: iolE (LHFGNBLO_000770).
3D-3,5/4-Trihydroxycyclohexane-1,2-dione <=> 5-Deoxy-D-glucuronate. 3D-3,5/4-Trihydroxycyclohexane-1,2-dione + H2O <=> 5-Deoxy-D-glucuronate (R08603, EC 3.7.1.22). Catalysed by 3D-(3,5/4)-trihydroxycyclohexane-1,2-dione acylhydrolase (decyclizing): iolD (LHFGNBLO_000771).
4-Hydroxybenzoate <=> 3,4-Dihydroxybenzoate. 4-Hydroxybenzoate + Oxygen + NADPH + H+ <=> 3,4-Dihydroxybenzoate + NADP+ + H2O (R01298, EC 1.14.13.2). Catalysed by p-hydroxybenzoate 3-monooxygenase: pobA (LHFGNBLO_002995).
2-Polyprenyl-6-methoxy-1,4-benzoquinone <=> 2-Polyprenyl-3-methyl-6-methoxy-1,4-benzoquinone. 2-Polyprenyl-6-methoxy-1,4-benzoquinone + S-Adenosyl-L-methionine <=> 2-Polyprenyl-3-methyl-6-methoxy-1,4-benzoquinone + S-Adenosyl-L-homocysteine (R08774). Catalysed by demethylmenaquinone methyltransferase / 2-methoxy-6-polyprenyl-1,4-benzoquinol methylase: ubiE.
Links Ubiquinol and Ubiquinone. 2 Ubiquinol + Oxygen + 8 H+ <=> 2 Ubiquinone + 2 H2O + 8 H+ (R11335, EC 7.1.1.3). Catalysed by cytochrome o ubiquinol oxidase subunit II: cyoA (LHFGNBLO_000110); cytochrome o ubiquinol oxidase subunit I: cyoB (LHFGNBLO_000109).
UDP-N-acetylmuramoyl-L-alanyl-D-glutamyl-6-carboxy-L-lysyl-D-alanyl-D-alanine <=> Undecaprenyl-diphospho-N-acetylmuramoyl-L-alanyl-D-glutamyl-meso-2,6-diaminopimeloyl-D-alanyl-D-alanine. UDP-N-acetylmuramoyl-L-alanyl-D-glutamyl-6-carboxy-L-lysyl-D-alanyl-D-alanine + di-trans,poly-cis-Undecaprenyl phosphate <=> UMP + Undecaprenyl-diphospho-N-acetylmuramoyl-L-alanyl-D-glutamyl-meso-2,6-diaminopimeloyl-D-alanyl-D-alanine (R05630, EC 2.7.8.13). Catalysed by phospho-N-acetylmuramoyl-pentapeptide-transferase: mraY (LHFGNBLO_003132).
Undecaprenyl-diphospho-N-acetylmuramoyl-L-alanyl-D-glutamyl-meso-2,6-diaminopimeloyl-D-alanyl-D-alanine <=> Undecaprenyl-diphospho-N-acetylmuramoyl-(N-acetylglucosamine)-L-alanyl-D-glutamyl-meso-2,6-diaminopimeloyl-D-alanyl-D-alanine. Undecaprenyl-diphospho-N-acetylmuramoyl-L-alanyl-D-glutamyl-meso-2,6-diaminopimeloyl-D-alanyl-D-alanine + UDP-N-acetyl-alpha-D-glucosamine <=> Undecaprenyl-diphospho-N-acetylmuramoyl-(N-acetylglucosamine)-L-alanyl-D-glutamyl-meso-2,6-diaminopimeloyl-D-alanyl-D-alanine + UDP (R05032, EC 2.4.1.227). Catalysed by UDP-N-acetylglucosamine--N-acetylmuramyl-(pentapeptide) pyrophosphoryl-undecaprenol N-acetylglucosamine transferase: murG (LHFGNBLO_003135).
UDP-glucose <=> D-Glucose 1-phosphate. UDP-glucose + H2O <=> UMP + D-Glucose 1-phosphate (R00287, EC 3.6.1.9). Catalysed by nucleoside triphosphate diphosphatase: mazG.
Sucrose <=> D-Glucose + D-Fructose. Sucrose + H2O <=> D-Fructose + D-Glucose (R00801, EC 3.2.1.20). Catalysed by alpha-glucosidase: LHFGNBLO_005328.
alpha,alpha'-Trehalose 6-phosphate <=> alpha,alpha-Trehalose. alpha,alpha'-Trehalose 6-phosphate + H2O <=> alpha,alpha-Trehalose + Orthophosphate (R02778, EC 3.1.3.12). Catalysed by trehalose 6-phosphate phosphatase: otsB (LHFGNBLO_004020).
UDP-glucose <=> Cellulose. UDP-glucose + Cellulose <=> UDP + Cellulose (R02889, EC 2.4.1.12). Catalysed by cellulose synthase (UDP-forming): bcsA (LHFGNBLO_004902).
Cellulose <=> Cellodextrin. Cellulose + H2O <=> Cellulose + Cellodextrin (R11307, EC 3.2.1.4). Catalysed by endoglucanase: LHFGNBLO_001462.
Cellodextrin <=> Cellobiose (R11308, EC 3.2.1.4). Catalysed by endoglucanase: LHFGNBLO_001462.
D-Glucuronolactone <=> D-Glucarate. D-Glucuronolactone + NAD+ + 2 H2O <=> D-Glucarate + NADH + H+ (R02957, EC 1.2.1.3). Catalysed by aldehyde dehydrogenase (NAD+): LHFGNBLO_000650.
D-Glucarate <=> 5-Dehydro-4-deoxy-D-glucarate. D-Glucarate <=> 5-Dehydro-4-deoxy-D-glucarate + H2O (R02752, EC 4.2.1.40). Catalysed by glucarate dehydratase: LHFGNBLO_004531, LHFGNBLO_005516.
2,5-Dioxopentanoate <=> 2-Oxoglutarate. 2,5-Dioxopentanoate + NAD+ + H2O <=> 2-Oxoglutarate + NADH + H+ (R11768, EC 1.2.1.-). Catalysed by alpha-ketoglutaric semialdehyde dehydrogenase: LHFGNBLO_000518.
D-Glucarate <=> 2-Dehydro-3-deoxy-D-glucarate. D-Glucarate <=> 2-Dehydro-3-deoxy-D-glucarate + H2O (R08056, EC 4.2.1.40). Catalysed by glucarate dehydratase: LHFGNBLO_004531, LHFGNBLO_005516.
Indole-3-acetaldehyde <=> Indole-3-acetate. Indole-3-acetaldehyde + NAD+ + H2O <=> Indole-3-acetate + NADH + H+ (R02678, EC 1.2.1.3). Catalysed by aldehyde dehydrogenase (NAD+): LHFGNBLO_000650.
(Indol-3-yl)acetamide <=> Indole-3-acetate. (Indol-3-yl)acetamide + H2O <=> Indole-3-acetate + Ammonia (R03096, EC 3.5.1.4). Catalysed by amidase: LHFGNBLO_000865.
(Indol-3-yl)acetamide <=> 3-Indoleacetonitrile. (Indol-3-yl)acetamide <=> 3-Indoleacetonitrile + H2O (R04020, EC 4.2.1.84). Catalysed by nitrile hydratase subunit alpha: nthA (LHFGNBLO_003229), nthA (LHFGNBLO_003727); nitrile hydratase subunit beta: nthB (LHFGNBLO_003230).
3-Oxoadipate <=> 2-Maleylacetate. 3-Oxoadipate + NAD+ <=> 2-Maleylacetate + NADH + H+ (R02988, EC 1.3.1.32). Catalysed by maleylacetate reductase: LHFGNBLO_002373.
3-Oxoadipate <=> 2-Maleylacetate. 3-Oxoadipate + NADP+ <=> 2-Maleylacetate + NADPH + H+ (R02989, EC 1.3.1.32). Catalysed by maleylacetate reductase: LHFGNBLO_002373.
L-Formylkynurenine <=> Formylanthranilate. L-Formylkynurenine + H2O <=> Formylanthranilate + L-Alanine (R03936, EC 3.7.1.3). Catalysed by kynureninase: kynU.
Anthranilate <=> L-Kynurenine. L-Kynurenine + H2O <=> Anthranilate + L-Alanine (R00987, EC 3.7.1.3). Catalysed by kynureninase: kynU.
3-Hydroxyanthranilate <=> Cinnavalininate. 2 3-Hydroxyanthranilate + 4 Oxygen <=> Cinnavalininate + 2 Superoxide + 2 Hydrogen peroxide + 2 H+ (R02670, EC 1.11.1.21, 1.11.1.6). Catalysed by catalase: LHFGNBLO_004860; catalase-peroxidase: katG.
Nicotinate D-ribonucleotide <=> Nicotinate. Nicotinate D-ribonucleotide + Diphosphate + ADP + Orthophosphate <=> Nicotinate + 5-Phospho-alpha-D-ribose 1-diphosphate + ATP + H2O + H+ (R01724, EC 6.3.4.21). Catalysed by nicotinate phosphoribosyltransferase: pncB (LHFGNBLO_000671).
Nicotinate <=> Nicotinamide. Nicotinamide + H2O <=> Nicotinate + Ammonia (R01268, EC 3.5.1.19). Catalysed by nicotinamidase/pyrazinamidase: pncA (LHFGNBLO_000663).
Nicotinate D-ribonucleotide <=> Deamino-NAD+. Deamino-NAD+ + H2O <=> AMP + Nicotinate D-ribonucleotide (R03004, EC 3.6.1.22, 3.6.1.9). Catalysed by NAD+ diphosphatase: nudC (LHFGNBLO_000334); nucleoside triphosphate diphosphatase: mazG.
Nicotinate D-ribonucleotide <=> Nicotinate D-ribonucleoside. Nicotinate D-ribonucleotide + H2O <=> Nicotinate D-ribonucleoside + Orthophosphate (R03346, EC 3.1.3.5). Catalysed by 5'/3'-nucleotidase: surE.
NAD+ <=> NADP+. NADPH + NAD+ <=> NADP+ + NADH (R00112, EC 1.6.1.1). Catalysed by NAD(P) transhydrogenase: sthA (LHFGNBLO_004384).
dGDP <=> dGTP. dGTP + Pyruvate <=> dGDP + Phosphoenolpyruvate (R01858, EC 2.7.1.40). Catalysed by pyruvate kinase: pyk.
dGDP <=> dGMP. ATP + dGMP <=> ADP + dGDP (R02090, EC 2.7.4.8). Catalysed by guanylate kinase: gmk.
dCDP <=> dCMP. ATP + dCMP <=> ADP + dCDP (R01665, EC 2.7.4.25). Catalysed by CMP/dCMP kinase: cmk.
Links Enzyme N6-(lipoyl)lysine + 4-Methyl-2-oxopentanoate and [Dihydrolipoyllysine-residue (2-methylpropanoyl)transferase] S-(3-methylbutanoyl)dihydrolipoyllysine. 4-Methyl-2-oxopentanoate + Enzyme N6-(lipoyl)lysine <=> [Dihydrolipoyllysine-residue (2-methylpropanoyl)transferase] S-(3-methylbutanoyl)dihydrolipoyllysine + CO2 (R01702, EC 1.2.4.4). Catalysed by 2-oxoisovalerate dehydrogenase E1 component subunit beta: LHFGNBLO_001048.
L-Alanine <=> Pyruvate. L-Alanine + NAD+ + H2O <=> Pyruvate + Ammonia + NADH + H+ (R00396, EC 1.4.1.1). Catalysed by alanine dehydrogenase: ald (LHFGNBLO_003896).
L-Alanine <=> D-Alanine (R00401, EC 5.1.1.1). Catalysed by alanine racemase: alr (LHFGNBLO_001392).
2,3-Dihydroxytoluene <=> 2-Hydroxy-6-keto-2,4-heptadienoate. 2,3-Dihydroxytoluene + Oxygen <=> 2-Hydroxy-6-keto-2,4-heptadienoate (R04089, EC 1.13.11.2). Catalysed by catechol 2,3-dioxygenase: LHFGNBLO_004222.
Formate <=> CO2. Formate + NAD+ <=> H+ + CO2 + NADH (R00519, EC 1.17.1.9). Catalysed by formate dehydrogenase major subunit: fdhF (LHFGNBLO_000400); formate dehydrogenase iron-sulfur subunit: LHFGNBLO_000399; formate dehydrogenase subunit gamma: LHFGNBLO_000398.
4-Guanidinobutanamide <=> 4-Guanidinobutanoate. 4-Guanidinobutanamide + H2O <=> 4-Guanidinobutanoate + Ammonia (R03180, EC 3.5.1.4). Catalysed by amidase: LHFGNBLO_000865.
L-Arginine <=> 5-Guanidino-2-oxopentanoate. L-Arginine + Pyruvate <=> 5-Guanidino-2-oxopentanoate + L-Alanine (R08197, EC 2.6.1.84). Catalysed by arginine:pyruvate transaminase: LHFGNBLO_003338.
Indole <=> L-Tryptophan. L-Serine + Indole <=> L-Tryptophan + H2O (R00674, EC 4.2.1.20). Catalysed by tryptophan synthase alpha chain: trpA.
Pyridoxal phosphate <=> Pyridoxamine phosphate. Pyridoxamine phosphate + H2O + Oxygen <=> Pyridoxal phosphate + Ammonia + Hydrogen peroxide (R00277, EC 1.4.3.5). Catalysed by pyridoxamine 5'-phosphate oxidase: pdxH.
Pyridoxamine phosphate <=> Pyridoxamine. ATP + Pyridoxamine <=> ADP + Pyridoxamine phosphate (R02493, EC 2.7.1.35). Catalysed by pyridoxine kinase: pdxY.
D-Gluconic acid <=> D-Glucono-1,5-lactone. D-Glucono-1,5-lactone + H2O <=> D-Gluconic acid (R01519, EC 3.1.1.17). Catalysed by gluconolactonase: LHFGNBLO_001127, LHFGNBLO_002943.
D-Glucono-1,5-lactone <=> beta-D-Glucose. beta-D-Glucose + NAD+ <=> D-Glucono-1,5-lactone + NADH + H+ (R01520, EC 1.1.1.47). Catalysed by glucose 1-dehydrogenase: LHFGNBLO_002752.
D-Glucono-1,5-lactone <=> beta-D-Glucose. beta-D-Glucose + NADP+ <=> D-Glucono-1,5-lactone + NADPH + H+ (R01521, EC 1.1.1.47). Catalysed by glucose 1-dehydrogenase: LHFGNBLO_002752.
D-Gluconic acid <=> 6-Phospho-D-gluconate. ATP + D-Gluconic acid <=> ADP + 6-Phospho-D-gluconate (R01737, EC 2.7.1.12). Catalysed by gluconokinase: LHFGNBLO_003044.
2-Dehydro-3-deoxy-D-gluconate <=> (4S)-4,6-Dihydroxy-2,5-dioxohexanoate. 2-Dehydro-3-deoxy-D-gluconate + NAD+ <=> (4S)-4,6-Dihydroxy-2,5-dioxohexanoate + NADH + H+ (R01542, EC 1.1.1.127). Catalysed by 2-dehydro-3-deoxy-D-gluconate 5-dehydrogenase: kduD (LHFGNBLO_001325).
O-Phospho-L-serine <=> L-Cysteine. O-Phospho-L-serine + Hydrogen sulfide <=> L-Cysteine + Orthophosphate (R07274, EC 2.5.1.47). Catalysed by cysteine synthase: cysK, LHFGNBLO_002453.
3-Phosphonopyruvate <=> Pyruvate. 3-Phosphonopyruvate + H2O <=> Pyruvate + Orthophosphate (R08200, EC 3.11.1.3). Catalysed by phosphonopyruvate hydrolase: LHFGNBLO_006298.
Tryptamine <=> Indole-3-acetaldehyde. Tryptamine + H2O + Oxygen <=> Indole-3-acetaldehyde + Ammonia + Hydrogen peroxide (R02173, EC 1.4.3.4). Catalysed by monoamine oxidase: LHFGNBLO_001630.
Thymine <=> Thymidine. Thymidine + Orthophosphate <=> Thymine + 2-Deoxy-D-ribose 1-phosphate (R01570, EC 2.4.2.4). Catalysed by thymidine phosphorylase: deoA (LHFGNBLO_002076).
dTTP <=> dTMP. dTTP + H2O <=> dTMP + Diphosphate (R11323, EC 3.6.1.9). Catalysed by nucleoside triphosphate diphosphatase: mazG.
Thymidine <=> dTMP. dTMP + H2O <=> Thymidine + Orthophosphate (R01569, EC 3.1.3.5). Catalysed by 5'/3'-nucleotidase: surE.
7,8-Diaminononanoate <=> 8-Amino-7-(carboxyamino)nonanoate. 7,8-Diaminononanoate + CO2 <=> 8-Amino-7-(carboxyamino)nonanoate (R12933, EC 6.3.3.3). Catalysed by dethiobiotin synthetase: bioD.
3-Hydroxypimeloyl-CoA <=> 3-Oxopimeloyl-CoA. 3-Hydroxypimeloyl-CoA + NAD+ <=> 3-Oxopimeloyl-CoA + NADH + H+ (R05305, EC 1.1.1.35). Catalysed by 3-hydroxyacyl-CoA dehydrogenase / enoyl-CoA hydratase / 3-hydroxybutyryl-CoA epimerase: LHFGNBLO_000235; 3-hydroxyacyl-CoA dehydrogenase: LHFGNBLO_001224.
Urea <=> HCO3-. Urea + 2 H2O <=> HCO3- + 2 Ammonia (R13420, EC 3.5.1.5). Catalysed by urease subunit alpha: ureC (LHFGNBLO_000705).
HCO3- <=> CO2. HCO3- + H+ <=> CO2 + H2O (R10092, EC 4.2.1.1). Catalysed by carbonic anhydrase: LHFGNBLO_001268; carbonic anhydrase: LHFGNBLO_006408.
Maltose <=> D-Glucose. Maltose + H2O <=> 2 D-Glucose (R00028, EC 3.2.1.20). Catalysed by alpha-glucosidase: LHFGNBLO_005328.
